Lysine metabolism in Staphylococcus aureus M0953
Subsystem of AGORA2 Staphylococcus aureus M0953, a genome-scale metabolic model of Staphylococcus aureus M0953, version 2.01. It holds 8 reactions and 8 genes.

1. 4-hydroxy-tetrahydrodipicolinate synthase (4HTHDS)
   L-Aspartate 4-semialdehyde + Pyruvate <=> 4-hydroxy-tetrahydrodipicolinate + H2O + H+  (cytosol)
   Genes: 1158704.3.902.peg

2. 4-hydroxy-tetrahydrodipicolinate reductase (4HTHDR)
   4-hydroxy-tetrahydrodipicolinate + H+ + NADH <=> H2O + NAD+ + 2,3,4,5-Tetrahydrodipicolinate  (cytosol)
   Genes: 1158704.3.903.peg

3. L,L-diaminopimelate aminotransferase (irreversible) (26DAPLLATi)
   L-glutamate + H2O + H+ + 2,3,4,5-Tetrahydrodipicolinate => LL-2,6-Diaminoheptanedioate + 2-Oxoglutarate  (cytosol)
   Genes: 1158704.3.904.peg

4. diaminopimelate epimerase (DAPE), EC 5.1.1.7
   LL-2,6-Diaminoheptanedioate <=> meso-2,6-Diaminoheptanedioate  (cytosol)
   Genes: U3U_RS08605

5. diaminopimelate decarboxylase (DAPDC), EC 4.1.1.20
   meso-2,6-Diaminoheptanedioate + H+ => CO2 + L-lysine  (cytosol)
   Genes: 1158704.3.1187_21.peg

6. lysine decarboxylase (LYSDC), EC 4.1.1.18
   H+ + L-lysine => 1,5-Diaminopentane + CO2  (cytosol)
   Genes: U3U_RS04040

7. Acetyl-L,L-diaminopimelate aminotransferase (ACEDIPIT), EC 2.6.1.-
   2-Oxoglutarate + N6-Acetyl-LL-2,6-diaminoheptanedioate <=> N Acetyl L 2 amino 6 oxopimelate + L-glutamate  (cytosol)
   Genes: 1158704.3.905.peg

8. N-acetyl-L,L-diaminopimelate deacetylase irreversible (DAPDAi)
   H2O + N6-Acetyl-LL-2,6-diaminoheptanedioate => LL-2,6-Diaminoheptanedioate + Acetate  (cytosol)
   Genes: 1158704.3.906_18.peg